One subsystem of Clostridium difficile 630 (csbl/Jenior_CdifficileGENRE_2021), a genome-scale metabolic model of Clostridioides difficile 630: 12 reactions and 15 genes.
The model file names no subsystems; reactions are grouped by the subsystem or pathway that their identifiers have in BiGG, VMH, KEGG or MetaCyc, so a group may be only a fragment of its pathway.

1. maltose glucohydrolase, EC 3.2.1.20
   H2O + Maltose => 2 D-Glucose  (cytosol)
   Genes: 272563_._8_._peg_._3156

2. alpha,alpha-Trehalose:orthophosphate beta-D-glucosyltransferase, EC 2.4.1.64
   Phosphate + TRHL <=> D-Glucose + beta-D-Glucose 1-phosphate  (cytosol)
   Genes: 272563_._8_._peg_._2303

3. Maltose:phosphate 1-beta-D-glucosyltransferase, EC 2.4.1.8
   Phosphate + Maltose <=> D-Glucose + beta-D-Glucose 1-phosphate  (cytosol)
   Genes: 272563_._8_._peg_._2303

4. alpha,alpha-Trehalose-6-phosphate phosphoglucohydrolase, EC 3.2.1.122, 3.2.1.93
   H2O + Trehalose 6-phosphate <=> D-Glucose + D-glucose-6-phosphate  (cytosol)
   Genes: 272563_._8_._peg_._3235

5. Dextrin 6-alpha-D-glucanohydrolase, EC 3.2.1.33
   H2O + Starch <=> D-Glucose + Amylose  (cytosol)
   Genes: 272563_._8_._peg_._42

6. beta-D-Glucose 1-phosphate 1,6-phosphomutase, EC 5.4.2.6
   beta-D-Glucose 1-phosphate <=> beta-D-Glucose 6-phosphate  (cytosol)
   Genes: (272563_._8_._peg_._2304 or 272563_._8_._peg_._3273) or (272563_._8_._peg_._2304 or 272563_._8_._peg_._3273)

7. ATP:alpha-D-glucose-1-phosphate adenylyltransferase, EC 2.7.7.27
   ATP + Glucose-1-phosphate => PPi + ADPglucose  (cytosol)
   Genes: 272563_._8_._peg_._921 and 272563_._8_._peg_._922

8. cellobiose glucohydrolase, EC 3.2.1.21
   H2O + CELB => 2 beta-D-Glucose  (cytosol)
   Genes: 272563_._8_._peg_._409 or 272563_._8_._peg_._856

9. 3-phospho-D-glyceroyl-phosphate:alpha-D-glucose-1-phosphate 6-phosphotransferase, EC 2.7.1.106
   H+ + Glucose-1-phosphate + 1,3-Bisphospho-D-glycerate <=> 3-Phosphoglycerate + alpha-D-glucose-1,6-biphosphate  (cytosol)
   Genes: 272563_._8_._peg_._3558

10. Maltose-6'-phosphate 6-phosphoglucohydrolase, EC 3.2.1.122
   H2O + maltose-6-phosphate => D-Glucose + D-glucose-6-phosphate  (cytosol)
   Genes: 272563_._8_._peg_._1405 or 272563_._8_._peg_._2631 or 272563_._8_._peg_._3204 or 272563_._8_._peg_._903

11. cellobiose glucohydrolase, EC 3.2.1.21, 3.2.1.74
   H2O + CELB => 2 D-Glucose  (cytosol)
   Genes: 272563_._8_._peg_._409 or 272563_._8_._peg_._856

12. UDPglucose:D-fructose 2-alpha-D-glucosyltransferase, EC 2.4.1.13
   UDP-glucose + D-Fructose <=> UDP + Sucrose  (cytosol)

Subsystem: Starch and sucrose metabolism